SRR9274988.asm1 (Gibbons-Lab/2021_microbiome_course_data): Tyrosine, Tryptophan, and Phenylalanine Metabolism
Organism: an organism or community that the file does not name
22 reactions and 24 genes.
The model file names no subsystems; reactions are grouped by the subsystem or pathway that their identifiers have in BiGG, VMH, KEGG or MetaCyc, so a group may be only a fragment of its pathway.

- D-Erythrose 4-phosphate + H2O + Phosphoenolpyruvate → 2-Dehydro-3-deoxy-D-arabino-heptonate 7-phosphate + Phosphate in the cytosol. 3-deoxy-D-arabino-heptulosonate 7-phosphate synthetase (EC 2.5.1.54), encoded by k141_68_39 or k141_68_40.
- 2-Dehydro-3-deoxy-D-arabino-heptonate 7-phosphate → 3-Dehydroquinate + Phosphate in the cytosol. 3-dehydroquinate synthase (EC 4.2.3.4), encoded by k141_56_42.
- 3-Dehydroquinate → 3-Dehydroshikimate + H2O in the cytosol. 3-dehydroquinate dehydratase, irreversible (EC 4.2.1.10), encoded by k141_56_42 or k141_56_43 or k141_9_41.
- 3-Dehydroshikimate + H+ + NADPH ⇌ NADP+ + Shikimate in the cytosol. Shikimate dehydrogenase (EC 1.1.1.25, 1.1.1.282), encoded by k141_56_42 or k141_77_75.
- ATP + Shikimate → ADP + H+ + Shikimate 5-phosphate in the cytosol. Shikimate kinase (EC 2.7.1.71), encoded by k141_56_42.
- Phosphoenolpyruvate + Shikimate 5-phosphate ⇌ 5-O-(1-Carboxyvinyl)-3-phosphoshikimate + Phosphate in the cytosol. 3-phosphoshikimate 1-carboxyvinyltransferase (EC 2.5.1.19), encoded by k141_56_42 or k141_78_67.
- 5-O-(1-Carboxyvinyl)-3-phosphoshikimate → Chorismate + Phosphate in the cytosol. Chorismate synthase (EC 4.2.3.5), encoded by k141_56_41.
- Chorismate + L-Glutamine → Anthranilate + L-Glutamate + H+ + Pyruvate in the cytosol. Anthranilate synthase (EC 4.1.3.27), encoded by k141_11_23 or k141_36_14 or (k141_11_23 and k141_36_14) or (k141_32_13 and k141_36_14).
- Anthranilate + 5-Phospho-alpha-D-ribose 1-diphosphate → Diphosphate + N-(5-Phospho-D-ribosyl)anthranilate in the cytosol. Anthranilate phosphoribosyltransferase (EC 2.4.2.18), encoded by k141_11_23 or k141_32_13 or k141_36_14.
- N-(5-Phospho-D-ribosyl)anthranilate → 1-(2-Carboxyphenylamino)-1-deoxy-D-ribulose 5-phosphate in the cytosol. Phosphoribosylanthranilate isomerase (irreversible) (EC 5.3.1.24), encoded by k141_2_32.
- 1-(2-Carboxyphenylamino)-1-deoxy-D-ribulose 5-phosphate + H+ → C'-(3-Indolyl)-glycerol 3-phosphate + CO2 + H2O in the cytosol. Indole-3-glycerol-phosphate synthase (EC 4.1.1.48), encoded by k141_11_23 or k141_37_45.
- C'-(3-Indolyl)-glycerol 3-phosphate + L-Serine → Glyceraldehyde 3-phosphate + H2O + L-Tryptophan in the cytosol. Tryptophan synthase (indoleglycerol phosphate) (EC 4.2.1.20), encoded by k141_37_45 or k141_37_46 or (k141_37_45 and k141_37_46).
- C'-(3-Indolyl)-glycerol 3-phosphate → Glyceraldehyde 3-phosphate + Indole in the cytosol. Tryptophan synthase (indoleglycerol phosphate) (EC 4.1.2.8, 4.2.1.20), encoded by k141_37_45 or k141_37_46 or (k141_37_45 and k141_37_46).
- Indole + L-Serine → H2O + L-Tryptophan in the cytosol. Tryptophan synthase (indole) (EC 4.2.1.122, 4.2.1.20), encoded by k141_37_45 or (k141_37_45 and k141_37_46).
- 2-Oxoglutarate + L-Phenylalanine ⇌ L-Glutamate + Phenylpyruvate in the cytosol. Phenylalanine transaminase (EC 2.6.1.1, 2.6.1.5, 2.6.1.57, 2.6.1.9), encoded by k141_16_13 or k141_18_16 or k141_37_5 or k141_61_4 or k141_77_67 or k141_9_5.
- 2-Oxoglutarate + L-Tyrosine ⇌ 3-(4-Hydroxyphenyl)pyruvate + L-Glutamate in the cytosol. Tyrosine transaminase (EC 2.6.1.1, 2.6.1.5, 2.6.1.57, 2.6.1.9), encoded by k141_16_13 or k141_37_5 or k141_61_4 or k141_77_67 or k141_9_5.
- 3-(4-Hydroxyphenyl)pyruvate + L-Glutamate → 2-Oxoglutarate + L-Tyrosine in the cytosol. Tyrosine transaminase  irreversible (EC 2.6.1.1, 2.6.1.5, 2.6.1.57, 2.6.1.9), encoded by k141_18_16 or k141_9_5.
- Chorismate → Prephenate in the cytosol. Chorismate mutase (EC 5.4.99.5), encoded by k141_69_17.
- NAD+ + Prephenate → 3-(4-Hydroxyphenyl)pyruvate + CO2 + NADH in the cytosol. Prephenate dehydrogenase (EC 1.3.1.12), encoded by k141_69_17 or k141_86_29.
- H+ + Prephenate → CO2 + H2O + Phenylpyruvate in the cytosol. Prephenate dehydratase (EC 4.2.1.51, 4.2.1.91), encoded by k141_86_30.
- H+ + Indolepyruvate ⇌ CO2 + Indole 3 acetaldehyde in the cytosol. Indole 3 pyruvate decarboxylase (EC 4.1.1.43, 4.1.1.74), no gene assigned.
- H2O + Indole 3 acetaldehyde + NADP+ → 2 H+ + Indole 3 acetate + NADPH in the cytosol. Aldehyde dehydrogenase  indole 3 acetaldehyde  NADP (EC 1.2.1.5), encoded by k141_48_26.

Genes: k141_48_26, k141_11_23, k141_32_13, k141_36_14, k141_69_17, k141_56_41, k141_68_39, k141_68_40, k141_56_42, k141_56_43, k141_9_41, k141_37_45, k141_16_13, k141_18_16, k141_37_5, k141_61_4, k141_77_67, k141_9_5, k141_86_29, k141_86_30, k141_2_32, k141_78_67, k141_77_75, k141_37_46